Exchange/demand reaction in Bacteroides sp.
Subsystem of Bacteroides sp. 9_1_42FAA (cgj-tang/MAMBO_MCMC_run), a genome-scale metabolic model of Bacteroides sp.. It holds 17 reactions and 107 genes.
The model file names no subsystems; reactions are grouped by the subsystem or pathway that their identifiers have in BiGG, VMH, KEGG or MetaCyc, so a group may be only a fragment of its pathway.

- ATP + H2O -> ADP + H+ + phosphate in the cytosol. DM atp(c), no gene assigned.
- -> DNA replication in the cytosol. DNA replication, encoded by (0000000.0.peg.1266 and 0000000.0.peg.1270) or 0000000.0.peg.1805 or 0000000.0.peg.2133 or 0000000.0.peg.2179 or 0000000.0.peg.2441 or 0000000.0.peg.2564 or (0000000.0.peg.2667 and 0000000.0.peg.2673 and 0000000.0.peg.3175 and 0000000.0.peg.3889) or 0000000.0.peg.2678 or (0000000.0.peg.2935 and 0000000.0.peg.702) or 0000000.0.peg.3106 or 0000000.0.peg.3264 or 0000000.0.peg.3427 or 0000000.0.peg.3540 or 0000000.0.peg.379 or (0000000.0.peg.3923 and 0000000.0.peg.4161) or 0000000.0.peg.4189 or 0000000.0.peg.469 or 0000000.0.peg.70.
- -> Protein biosynthesis in the cytosol. Protein biosynthesis, encoded by 0000000.0.peg.1044 and 0000000.0.peg.1051 and 0000000.0.peg.1052 and 0000000.0.peg.1053 and 0000000.0.peg.1057 and 0000000.0.peg.1058 and 0000000.0.peg.1060 and 0000000.0.peg.1061 and 0000000.0.peg.1062 and 0000000.0.peg.1063 and 0000000.0.peg.1064 and 0000000.0.peg.1065 and 0000000.0.peg.1066 and 0000000.0.peg.1067 and 0000000.0.peg.1068 and 0000000.0.peg.1069 and 0000000.0.peg.1070 and 0000000.0.peg.1071 and 0000000.0.peg.1072 and 0000000.0.peg.1073 and 0000000.0.peg.1074 and 0000000.0.peg.1075 and 0000000.0.peg.1076 and 0000000.0.peg.1077 and 0000000.0.peg.1078 and 0000000.0.peg.1079 and 0000000.0.peg.1080 and 0000000.0.peg.1085 and 0000000.0.peg.1086 and 0000000.0.peg.1087 and 0000000.0.peg.1088 and 0000000.0.peg.1090 and 0000000.0.peg.1443 and 0000000.0.peg.1697 and 0000000.0.peg.1865 and 0000000.0.peg.2139 and 0000000.0.peg.2454 and 0000000.0.peg.2580 and 0000000.0.peg.2659 and 0000000.0.peg.2697 and 0000000.0.peg.2698 and 0000000.0.peg.2778 and 0000000.0.peg.2988 and 0000000.0.peg.3176 and 0000000.0.peg.337 and 0000000.0.peg.338 and 0000000.0.peg.340 and 0000000.0.peg.3480 and 0000000.0.peg.3525 and 0000000.0.peg.3669 and 0000000.0.peg.3670 and 0000000.0.peg.3673 and 0000000.0.peg.3674 and 0000000.0.peg.3854 and 0000000.0.peg.3855 and 0000000.0.peg.386 and 0000000.0.peg.3988 and 0000000.0.peg.4165 and 0000000.0.peg.4322 and 0000000.0.peg.4326 and 0000000.0.peg.4327 and 0000000.0.peg.4328 and 0000000.0.peg.4365 and 0000000.0.peg.4574 and 0000000.0.peg.4608 and 0000000.0.peg.480 and 0000000.0.peg.481 and 0000000.0.peg.482 and 0000000.0.peg.521 and 0000000.0.peg.639 and 0000000.0.peg.805 and 0000000.0.peg.889 and 0000000.0.peg.930 and 0000000.0.peg.943.
- -> RNA transcription in the cytosol. RNA transcription, encoded by 0000000.0.peg.1054 and 0000000.0.peg.1055 and 0000000.0.peg.1089 and 0000000.0.peg.1471 and 0000000.0.peg.2672 and 0000000.0.peg.3128 and 0000000.0.peg.3483 and 0000000.0.peg.4351 and 0000000.0.peg.847.
Boundary reactions, cytosol, leaves the system: 4-Hydroxy-benzyl alcohol; S-Adenosyl-4-methylthio-2-oxobutanoate; Biotin; 5-Deoxyadenosine; KDO(2)-lipid IV(A) with laurate; Protoheme.
Boundary reactions, cytosol, both ways: 4,5-dihydroxy-2,3-pentanedione; 5,6-Dimethylbenzimidazole; Sulfur.
Boundary reactions, extracellular, leaves the system: Arabinotriose; Isocaproate; Isovalerate, 3-Methylbutanoate; Lead.

Genes: 0000000.0.peg.1266, 0000000.0.peg.1270, 0000000.0.peg.1805, 0000000.0.peg.2133, 0000000.0.peg.2179, 0000000.0.peg.2441, 0000000.0.peg.2564, 0000000.0.peg.2667, 0000000.0.peg.2673, 0000000.0.peg.3175, 0000000.0.peg.3889, 0000000.0.peg.2678, 0000000.0.peg.2935, 0000000.0.peg.702, 0000000.0.peg.3106, 0000000.0.peg.3264, 0000000.0.peg.3427, 0000000.0.peg.3540, 0000000.0.peg.379, 0000000.0.peg.3923, 0000000.0.peg.4161, 0000000.0.peg.4189, 0000000.0.peg.469, 0000000.0.peg.70, 0000000.0.peg.1044, 0000000.0.peg.1051, 0000000.0.peg.1052, 0000000.0.peg.1053, 0000000.0.peg.1057, 0000000.0.peg.1058, 0000000.0.peg.1060, 0000000.0.peg.1061, 0000000.0.peg.1062, 0000000.0.peg.1063, 0000000.0.peg.1064, 0000000.0.peg.1065, 0000000.0.peg.1066, 0000000.0.peg.1067, 0000000.0.peg.1068, 0000000.0.peg.1069, 0000000.0.peg.1070, 0000000.0.peg.1071, 0000000.0.peg.1072, 0000000.0.peg.1073, 0000000.0.peg.1074, 0000000.0.peg.1075, 0000000.0.peg.1076, 0000000.0.peg.1077, 0000000.0.peg.1078, 0000000.0.peg.1079, 0000000.0.peg.1080, 0000000.0.peg.1085, 0000000.0.peg.1086, 0000000.0.peg.1087, 0000000.0.peg.1088, 0000000.0.peg.1090, 0000000.0.peg.1443, 0000000.0.peg.1697, 0000000.0.peg.1865, 0000000.0.peg.2139, 0000000.0.peg.2454, 0000000.0.peg.2580, 0000000.0.peg.2659, 0000000.0.peg.2697, 0000000.0.peg.2698, 0000000.0.peg.2778, 0000000.0.peg.2988, 0000000.0.peg.3176, 0000000.0.peg.337, 0000000.0.peg.338, 0000000.0.peg.340, 0000000.0.peg.3480, 0000000.0.peg.3525, 0000000.0.peg.3669, 0000000.0.peg.3670, 0000000.0.peg.3673, 0000000.0.peg.3674, 0000000.0.peg.3854, 0000000.0.peg.3855, 0000000.0.peg.386, 0000000.0.peg.3988, 0000000.0.peg.4165, 0000000.0.peg.4322, 0000000.0.peg.4326, 0000000.0.peg.4327, 0000000.0.peg.4328, 0000000.0.peg.4365, 0000000.0.peg.4574, 0000000.0.peg.4608, 0000000.0.peg.480, 0000000.0.peg.481, 0000000.0.peg.482, 0000000.0.peg.521, 0000000.0.peg.639, 0000000.0.peg.805, 0000000.0.peg.889, 0000000.0.peg.930, 0000000.0.peg.943, 0000000.0.peg.1054, 0000000.0.peg.1055, 0000000.0.peg.1089, 0000000.0.peg.1471, 0000000.0.peg.2672, 0000000.0.peg.3128, 0000000.0.peg.3483, 0000000.0.peg.4351, 0000000.0.peg.847